One subsystem of Generated by homology with MetaCyc database (JunGeng/Microbiota-D3), a genome-scale metabolic model of Blautia hansenii DSM 20583: 3 reactions and 3 genes.

1. L-aspartate oxidase, EC 1.4.3.16
   L-aspartate + oxygen -> hydrogen peroxide + 2-iminosuccinate + H+  (system)
   Genes: CGC63_RS08880 [WP_003020973.1]

2. quinolinate synthase, EC 2.5.1.72
   glycerone phosphate + 2-iminosuccinate -> phosphate + quinolinate + 2 H2O  (system)
   Genes: WP_155815247.1

3. quinolinate phosphoribosyl transferase (decarboxylating);quinolinate phosphoribosyltransferase (decarboxylating);nicotinate-nucleotide pyrophosphorylase, EC 2.4.2.19
   2 H+ + 5-phospho-alpha-D-ribose 1-diphosphate + quinolinate -> CO2 + beta-nicotinate D-ribonucleotide + diphosphate  (system)
   Genes: nadC [WP_003020976.1]

Genes: CGC63_RS08880, nadC, WP_155815247.1

Subsystem: nicotine biosynthesis